A KEGG organism pathway
Organism: Vibrio europaeus (Prokaryotes > Bacteria > other Gammaproteobacteria > Vibrio) (part 2 of 9)
Projected from a reference pathway through KEGG orthologs, so not all of it need apply to this organism.

Reaction sequence 6
4) 5-(5-Phospho-D-ribosylaminoformimino)-1-(5-phosphoribosyl)-imidazole-4-carboxamide <=> N-(5'-Phospho-D-1'-ribulosylformimino)-5-amino-1-(5''-phospho-D-ribosyl)-4-imidazolecarboxamide (R04640, EC 5.3.1.16). Catalysed by phosphoribosylformimino-5-aminoimidazole carboxamide ribotide isomerase: hisA (IXK98_14215).
5) N-(5'-Phospho-D-1'-ribulosylformimino)-5-amino-1-(5''-phospho-D-ribosyl)-4-imidazolecarboxamide <=> D-erythro-1-(Imidazol-4-yl)glycerol 3-phosphate. N-(5'-Phospho-D-1'-ribulosylformimino)-5-amino-1-(5''-phospho-D-ribosyl)-4-imidazolecarboxamide + L-Glutamine <=> D-erythro-1-(Imidazol-4-yl)glycerol 3-phosphate + 1-(5'-Phosphoribosyl)-5-amino-4-imidazolecarboxamide + L-Glutamate (R04558, EC 4.3.2.10). Catalysed by imidazole glycerol-phosphate synthase subunit HisF: IXK98_09415, hisF (IXK98_09455), hisF (IXK98_14220); imidazole glycerol-phosphate synthase subunit HisH: hisH (IXK98_09410), hisH (IXK98_09450), hisH (IXK98_14210).
6) D-erythro-1-(Imidazol-4-yl)glycerol 3-phosphate <=> 3-(Imidazol-4-yl)-2-oxopropyl phosphate. D-erythro-1-(Imidazol-4-yl)glycerol 3-phosphate <=> 3-(Imidazol-4-yl)-2-oxopropyl phosphate + H2O (R03457, EC 4.2.1.19). Catalysed by imidazoleglycerol-phosphate dehydratase / histidinol-phosphatase: hisB (IXK98_14205).
7) 3-(Imidazol-4-yl)-2-oxopropyl phosphate <=> L-Histidinol phosphate. L-Histidinol phosphate + 2-Oxoglutarate <=> 3-(Imidazol-4-yl)-2-oxopropyl phosphate + L-Glutamate (R03243, EC 2.6.1.9). Catalysed by histidinol-phosphate aminotransferase: hisC (IXK98_05265), IXK98_14200, IXK98_24745.
8) L-Histidinol phosphate <=> L-Histidinol. L-Histidinol phosphate + H2O <=> L-Histidinol + Orthophosphate (R03013, EC 3.1.3.15). Catalysed by imidazoleglycerol-phosphate dehydratase / histidinol-phosphatase: hisB.
9) L-Histidinol <=> L-Histidinal. L-Histidinol + NAD+ <=> L-Histidinal + NADH + H+ (R03012, EC 1.1.1.23). Catalysed by histidinol dehydrogenase: hisD (IXK98_14195).
10) L-Histidinal <=> L-Histidine. L-Histidinal + H2O + NAD+ <=> L-Histidine + NADH + H+ (R01163, EC 1.1.1.23). Catalysed by histidinol dehydrogenase: hisD.

Reaction sequence 7
1) UDP-N-acetyl-alpha-D-glucosamine <=> UDP-3-O-(3-hydroxytetradecanoyl)-N-acetylglucosamine. (3R)-3-Hydroxytetradecanoyl-[acyl-carrier protein] + UDP-N-acetyl-alpha-D-glucosamine <=> Acyl-carrier protein + UDP-3-O-(3-hydroxytetradecanoyl)-N-acetylglucosamine (R04567, EC 2.3.1.129). Catalysed by UDP-N-acetylglucosamine acyltransferase: lpxA (IXK98_20625).
2) UDP-3-O-(3-hydroxytetradecanoyl)-N-acetylglucosamine <=> UDP-3-O-(3-hydroxytetradecanoyl)-D-glucosamine. UDP-3-O-(3-hydroxytetradecanoyl)-N-acetylglucosamine + H2O <=> UDP-3-O-(3-hydroxytetradecanoyl)-D-glucosamine + Acetate (R04587, EC 3.5.1.108). Catalysed by UDP-3-O-[3-hydroxymyristoyl] N-acetylglucosamine deacetylase: lpxC (IXK98_21065).
3) UDP-3-O-(3-hydroxytetradecanoyl)-D-glucosamine <=> UDP-2,3-bis(3-hydroxytetradecanoyl)glucosamine. UDP-3-O-(3-hydroxytetradecanoyl)-D-glucosamine + (3R)-3-Hydroxytetradecanoyl-[acyl-carrier protein] <=> UDP-2,3-bis(3-hydroxytetradecanoyl)glucosamine + Acyl-carrier protein (R04550, EC 2.3.1.191). Catalysed by UDP-3-O-[3-hydroxymyristoyl] glucosamine N-acyltransferase: lpxD (IXK98_20635).
4) UDP-2,3-bis(3-hydroxytetradecanoyl)glucosamine <=> Lipid X. UDP-2,3-bis(3-hydroxytetradecanoyl)glucosamine + H2O <=> UMP + Lipid X (R04549, EC 3.6.1.54). Catalysed by UDP-2,3-diacylglucosamine hydrolase: lpxH (IXK98_13540).
5) UDP-2,3-bis(3-hydroxytetradecanoyl)glucosamine + Lipid X <=> Lipid A disaccharide. UDP-2,3-bis(3-hydroxytetradecanoyl)glucosamine + Lipid X <=> UDP + Lipid A disaccharide (R04606, EC 2.4.1.182). Catalysed by lipid-A-disaccharide synthase: lpxB (IXK98_20620).
6) Lipid A disaccharide <=> 2,3,2'3'-Tetrakis(3-hydroxytetradecanoyl)-D-glucosaminyl-1,6-beta-D-glucosamine 1,4'-bisphosphate. ATP + Lipid A disaccharide <=> ADP + 2,3,2'3'-Tetrakis(3-hydroxytetradecanoyl)-D-glucosaminyl-1,6-beta-D-glucosamine 1,4'-bisphosphate (R04657, EC 2.7.1.130). Catalysed by tetraacyldisaccharide 4'-kinase: lpxK (IXK98_18390).
7) 2,3,2'3'-Tetrakis(3-hydroxytetradecanoyl)-D-glucosaminyl-1,6-beta-D-glucosamine 1,4'-bisphosphate <=> 3-Deoxy-D-manno-octulosonyl-lipid IV(A). 2,3,2'3'-Tetrakis(3-hydroxytetradecanoyl)-D-glucosaminyl-1,6-beta-D-glucosamine 1,4'-bisphosphate + CMP-3-deoxy-D-manno-octulosonate <=> 3-Deoxy-D-manno-octulosonyl-lipid IV(A) + CMP (R04658, EC 2.4.99.12). Catalysed by 3-deoxy-D-manno-octulosonic-acid transferase: waaA (IXK98_09325).
8) 3-Deoxy-D-manno-octulosonyl-lipid IV(A) <=> KDO2-lipid IVA. 3-Deoxy-D-manno-octulosonyl-lipid IV(A) + CMP-3-deoxy-D-manno-octulosonate <=> KDO2-lipid IVA + CMP (R05074, EC 2.4.99.13). Catalysed by 3-deoxy-D-manno-octulosonic-acid transferase: waaA.
9) KDO2-lipid IVA <=> Lauroyl-KDO2-lipid IV(A). Dodecanoyl-[acyl-carrier protein] + KDO2-lipid IVA <=> Lauroyl-KDO2-lipid IV(A) + Acyl-carrier protein (R05146, EC 2.3.1.241). Catalysed by Kdo2-lipid IVA lauroyltransferase/acyltransferase: IXK98_09230.
10) Lauroyl-KDO2-lipid IV(A) <=> KDO2-lipid A. Tetradecanoyl-[acp] + Lauroyl-KDO2-lipid IV(A) <=> KDO2-lipid A + Acyl-carrier protein (R05075, EC 2.3.1.243). Catalysed by lauroyl-Kdo2-lipid IVA myristoyltransferase: lpxM (IXK98_09225).

Reaction sequence 8
1) L-Aspartate <=> 4-Phospho-L-aspartate. ATP + L-Aspartate <=> ADP + 4-Phospho-L-aspartate (R00480, EC 2.7.2.4). Catalysed by aspartate kinase: IXK98_03730, IXK98_21935, lysC (IXK98_22250), IXK98_24640; bifunctional aspartokinase / homoserine dehydrogenase 1: thrA (IXK98_21420); bifunctional aspartokinase / homoserine dehydrogenase 2: IXK98_23065.
2) 4-Phospho-L-aspartate <=> L-Aspartate 4-semialdehyde. L-Aspartate 4-semialdehyde + Orthophosphate + NADP+ <=> 4-Phospho-L-aspartate + NADPH + H+ (R02291, EC 1.2.1.11). Catalysed by aspartate-semialdehyde dehydrogenase: IXK98_13040, asd (IXK98_19420).
3) L-Aspartate 4-semialdehyde <=> (2S,4S)-4-Hydroxy-2,3,4,5-tetrahydrodipicolinate. L-Aspartate 4-semialdehyde + Pyruvate <=> (2S,4S)-4-Hydroxy-2,3,4,5-tetrahydrodipicolinate + H2O (R10147, EC 4.3.3.7). Catalysed by 4-hydroxy-tetrahydrodipicolinate synthase: dapA (IXK98_19795).
4) (2S,4S)-4-Hydroxy-2,3,4,5-tetrahydrodipicolinate <=> 2,3,4,5-Tetrahydrodipicolinate. 2,3,4,5-Tetrahydrodipicolinate + NAD+ + H2O <=> (2S,4S)-4-Hydroxy-2,3,4,5-tetrahydrodipicolinate + NADH + H+ (R04198, EC 1.17.1.8). Catalysed by 4-hydroxy-tetrahydrodipicolinate reductase: dapB (IXK98_21045). Alternatively: 2,3,4,5-Tetrahydrodipicolinate + NADP+ + H2O <=> (2S,4S)-4-Hydroxy-2,3,4,5-tetrahydrodipicolinate + NADPH + H+ (R04199, EC 1.17.1.8). Catalysed by 4-hydroxy-tetrahydrodipicolinate reductase: dapB.
5) 2,3,4,5-Tetrahydrodipicolinate <=> N-Succinyl-2-L-amino-6-oxoheptanedioate. Succinyl-CoA + 2,3,4,5-Tetrahydrodipicolinate + H2O <=> CoA + N-Succinyl-2-L-amino-6-oxoheptanedioate (R04365, EC 2.3.1.117). Catalysed by 2,3,4,5-tetrahydropyridine-2,6-dicarboxylate N-succinyltransferase: dapD (IXK98_11810).
6) N-Succinyl-2-L-amino-6-oxoheptanedioate <=> N-Succinyl-LL-2,6-diaminoheptanedioate. N-Succinyl-LL-2,6-diaminoheptanedioate + 2-Oxoglutarate <=> N-Succinyl-2-L-amino-6-oxoheptanedioate + L-Glutamate (R04475, EC 2.6.1.17). Catalysed by acetylornithine/N-succinyldiaminopimelate aminotransferase: IXK98_09735.
7) N-Succinyl-LL-2,6-diaminoheptanedioate <=> LL-2,6-Diaminoheptanedioate. N-Succinyl-LL-2,6-diaminoheptanedioate + H2O <=> Succinate + LL-2,6-Diaminoheptanedioate (R02734, EC 3.5.1.18). Catalysed by succinyl-diaminopimelate desuccinylase: IXK98_04750, dapE (IXK98_12760).
8) LL-2,6-Diaminoheptanedioate <=> meso-2,6-Diaminoheptanedioate (R02735, EC 5.1.1.7). Catalysed by diaminopimelate epimerase: dapF (IXK98_23370).
9) meso-2,6-Diaminoheptanedioate <=> L-Lysine. meso-2,6-Diaminoheptanedioate <=> L-Lysine + CO2 (R00451, EC 4.1.1.20). Catalysed by diaminopimelate decarboxylase: lysA (IXK98_23375).

Reaction sequence 9 (genes listed for only part of it)
1) L-Aspartate <=> 4-Phospho-L-aspartate. Reaction R00480 (IXK98_03730, IXK98_21935, lysC, IXK98_24640, thrA, IXK98_23065), as in step 1 of reaction sequence 8.
2) 4-Phospho-L-aspartate <=> L-Aspartate 4-semialdehyde. Reaction R02291 (IXK98_13040, asd), as in step 2 of reaction sequence 8.
3) L-Aspartate 4-semialdehyde <=> L-Homoserine. L-Homoserine + NAD+ <=> L-Aspartate 4-semialdehyde + NADH + H+ (R01773, EC 1.1.1.3). Catalysed by bifunctional aspartokinase / homoserine dehydrogenase 1: thrA; bifunctional aspartokinase / homoserine dehydrogenase 2: IXK98_23065. Alternatively: L-Homoserine + NADP+ <=> L-Aspartate 4-semialdehyde + NADPH + H+ (R01775, EC 1.1.1.3). Catalysed by bifunctional aspartokinase / homoserine dehydrogenase 1: thrA; bifunctional aspartokinase / homoserine dehydrogenase 2: IXK98_23065.
4) L-Homoserine <=> O-Succinyl-L-homoserine. Succinyl-CoA + L-Homoserine <=> CoA + O-Succinyl-L-homoserine (R01777, EC 2.3.1.46). Catalysed by homoserine O-succinyltransferase/O-acetyltransferase: metA (IXK98_15450).
5) O-Succinyl-L-homoserine <=> L-Cystathionine. O-Succinyl-L-homoserine + L-Cysteine <=> L-Cystathionine + Succinate (R03260, EC 2.5.1.48). Catalysed by cystathionine gamma-synthase: IXK98_23060.
6) From the product of step 3: L-Homoserine <=> O-Phospho-L-homoserine. ATP + L-Homoserine <=> ADP + O-Phospho-L-homoserine (R01771, EC 2.7.1.39). Catalysed by homoserine kinase: thrB (IXK98_21415).
7) O-Phospho-L-homoserine <=> L-Cystathionine. Reaction R13363. No gene is listed for this step.
8) L-Cystathionine <=> L-Homocysteine. L-Cystathionine + H2O <=> L-Homocysteine + Ammonia + Pyruvate (R01286, EC 4.4.1.13). Catalysed by cysteine-S-conjugate beta-lyase: IXK98_14325; cysteine-S-conjugate beta-lyase: IXK98_03790.
9) L-Homocysteine <=> L-Methionine. 5-Methyltetrahydrofolate + L-Homocysteine <=> Tetrahydrofolate + L-Methionine (R00946, EC 2.1.1.13). Catalysed by 5-methyltetrahydrofolate--homocysteine methyltransferase: metH (IXK98_10150). Alternatively: 5-Methyltetrahydropteroyltri-L-glutamate + L-Homocysteine <=> Tetrahydropteroyltri-L-glutamate + L-Methionine (R04405, EC 2.1.1.14). Catalysed by 5-methyltetrahydropteroyltriglutamate--homocysteine methyltransferase: IXK98_06260, metE (IXK98_18145).

Reaction sequence 10
1) L-Glutamate <=> L-Glutamyl-tRNA(Glu). tRNA(Glu) + L-Glutamate + ATP <=> L-Glutamyl-tRNA(Glu) + Diphosphate + AMP (R05578, EC 6.1.1.17). Catalysed by glutamyl-tRNA synthetase: gltX (IXK98_20150).
2) L-Glutamyl-tRNA(Glu) <=> (S)-4-Amino-5-oxopentanoate. L-Glutamyl-tRNA(Glu) + NADPH + H+ <=> (S)-4-Amino-5-oxopentanoate + tRNA(Glu) + NADP+ (R04109, EC 1.2.1.70). Catalysed by glutamyl-tRNA reductase: hemA (IXK98_19890).
3) (S)-4-Amino-5-oxopentanoate <=> 5-Aminolevulinate. 5-Aminolevulinate <=> (S)-4-Amino-5-oxopentanoate (R02272, EC 5.4.3.8). Catalysed by glutamate-1-semialdehyde 2,1-aminomutase: hemL (IXK98_11100).
4) 5-Aminolevulinate <=> Porphobilinogen. 2 5-Aminolevulinate <=> Porphobilinogen + 2 H2O (R00036, EC 4.2.1.24). Catalysed by porphobilinogen synthase: hemB (IXK98_23800).
5) Porphobilinogen <=> Hydroxymethylbilane. 4 Porphobilinogen + H2O <=> Hydroxymethylbilane + 4 Ammonia (R00084, EC 2.5.1.61). Catalysed by hydroxymethylbilane synthase: hemC (IXK98_23395).
6) Hydroxymethylbilane <=> Uroporphyrinogen III. Hydroxymethylbilane <=> Uroporphyrinogen III + H2O (R03165, EC 4.2.1.75). Catalysed by uroporphyrinogen-III synthase: IXK98_23400.
7) Uroporphyrinogen III <=> Coproporphyrinogen III. Uroporphyrinogen III <=> Coproporphyrinogen III + 4 CO2 (R03197, EC 4.1.1.37). Catalysed by uroporphyrinogen decarboxylase: hemE (IXK98_22675).
8) Coproporphyrinogen III <=> Protoporphyrinogen IX. Coproporphyrinogen III + Oxygen <=> Protoporphyrinogen IX + 2 CO2 + 2 H2O (R03220, EC 1.3.3.3). Catalysed by coproporphyrinogen III oxidase: hemF (IXK98_08920).
9) Protoporphyrinogen IX <=> Protoporphyrin. Protoporphyrinogen IX + 3 Quinone <=> Protoporphyrin + 3 Hydroquinone (R09489, EC 1.3.5.3). Catalysed by menaquinone-dependent protoporphyrinogen oxidase: hemG (IXK98_08555).
10) Protoporphyrin <=> Heme. Protoporphyrin + Fe2+ <=> Heme + 2 H+ (R00310, EC 4.98.1.1). Catalysed by protoporphyrin/coproporphyrin ferrochelatase: hemH (IXK98_20190).

Reaction sequence 11
1) Cob(II)yrinate a,c diamide <=> Adenosyl cobyrinate a,c diamide. 2 ATP + 2 Cob(II)yrinate a,c diamide + [Reduced NADPH---hemoprotein reductase] <=> 2 Triphosphate + 2 Adenosyl cobyrinate a,c diamide + [Oxidized NADPH---hemoprotein reductase] (R12184, EC 2.5.1.17). Catalysed by cob(I)alamin adenosyltransferase: cobO (IXK98_19575).
2) Adenosyl cobyrinate a,c diamide <=> Adenosyl cobyrinate hexaamide. Adenosyl cobyrinate a,c diamide + 4 L-Glutamine + 4 ATP + 4 H2O <=> Adenosyl cobyrinate hexaamide + 4 L-Glutamate + 4 Orthophosphate + 4 ADP (R05225, EC 6.3.5.10). Catalysed by adenosylcobyric acid synthase: IXK98_00195.
3) Adenosyl cobyrinate hexaamide <=> Adenosyl cobinamide. ATP + Adenosyl cobyrinate hexaamide + (R)-1-Aminopropan-2-ol <=> ADP + Orthophosphate + Adenosyl cobinamide (R07302, EC 6.3.1.10). Catalysed by adenosylcobinamide-phosphate synthase: IXK98_21395.
4) Adenosyl cobinamide <=> Adenosyl cobinamide phosphate. Adenosyl cobinamide + ATP <=> Adenosyl cobinamide phosphate + ADP (R05221, EC 2.7.1.156). Catalysed by adenosylcobinamide kinase / adenosylcobinamide-phosphate guanylyltransferase: cobU (IXK98_15360). Alternatively: Adenosyl cobinamide + GTP <=> Adenosyl cobinamide phosphate + GDP (R06558, EC 2.7.1.156). Catalysed by adenosylcobinamide kinase / adenosylcobinamide-phosphate guanylyltransferase: cobU.
- Alternative to steps 3-4: Adenosyl cobyrinate hexaamide <=> Adenosyl cobinamide phosphate. Adenosyl cobyrinate hexaamide + D-1-Aminopropan-2-ol O-phosphate + ATP <=> Adenosyl cobinamide phosphate + ADP + Orthophosphate (R06529, EC 6.3.1.10). Catalysed by adenosylcobinamide-phosphate synthase: IXK98_21395.
5) Adenosyl cobinamide phosphate <=> Adenosine-GDP-cobinamide. Adenosyl cobinamide phosphate + GTP <=> Adenosine-GDP-cobinamide + Diphosphate (R05222, EC 2.7.7.62). Catalysed by adenosylcobinamide kinase / adenosylcobinamide-phosphate guanylyltransferase: cobU.
6) New starting compound: Dimethylbenzimidazole <=> N1-(5-Phospho-alpha-D-ribosyl)-5,6-dimethylbenzimidazole. Nicotinate D-ribonucleotide + Dimethylbenzimidazole <=> Nicotinate + N1-(5-Phospho-alpha-D-ribosyl)-5,6-dimethylbenzimidazole + H+ (R04148, EC 2.4.2.21). Catalysed by nicotinate-nucleotide--dimethylbenzimidazole phosphoribosyltransferase: cobT (IXK98_15350).
7) N1-(5-Phospho-alpha-D-ribosyl)-5,6-dimethylbenzimidazole <=> alpha-Ribazole. N1-(5-Phospho-alpha-D-ribosyl)-5,6-dimethylbenzimidazole + H2O <=> alpha-Ribazole + Orthophosphate (R04594, EC 3.1.3.73). Catalysed by alpha-ribazole phosphatase: IXK98_15365.
8) Adenosine-GDP-cobinamide + alpha-Ribazole <=> Cobamide coenzyme. Cobamide coenzyme + GMP <=> Adenosine-GDP-cobinamide + alpha-Ribazole (R05223, EC 2.7.8.26). Catalysed by adenosylcobinamide-GDP ribazoletransferase: IXK98_15355.

Reaction sequence 12
1) GTP <=> 2,5-Diamino-6-(5-phospho-D-ribosylamino)pyrimidin-4(3H)-one. GTP + 4 H2O <=> Formate + 2,5-Diamino-6-(5-phospho-D-ribosylamino)pyrimidin-4(3H)-one + 2 Orthophosphate (R00425, EC 3.5.4.25). Catalysed by GTP cyclohydrolase II: IXK98_17505; 3,4-dihydroxy 2-butanone 4-phosphate synthase / GTP cyclohydrolase II: ribB (IXK98_05210), IXK98_20725.
2) 2,5-Diamino-6-(5-phospho-D-ribosylamino)pyrimidin-4(3H)-one <=> 5-Amino-6-(5'-phosphoribosylamino)uracil. 2,5-Diamino-6-(5-phospho-D-ribosylamino)pyrimidin-4(3H)-one + H2O <=> 5-Amino-6-(5'-phosphoribosylamino)uracil + Ammonia (R03459, EC 3.5.4.26). Catalysed by diaminohydroxyphosphoribosylaminopyrimidine deaminase / 5-amino-6-(5-phosphoribosylamino)uracil reductase: ribD (IXK98_20735).
3) 5-Amino-6-(5'-phosphoribosylamino)uracil <=> 5-Amino-6-(5'-phospho-D-ribitylamino)uracil. 5-Amino-6-(5'-phospho-D-ribitylamino)uracil + NADP+ <=> 5-Amino-6-(5'-phosphoribosylamino)uracil + NADPH + H+ (R03458, EC 1.1.1.193). Catalysed by diaminohydroxyphosphoribosylaminopyrimidine deaminase / 5-amino-6-(5-phosphoribosylamino)uracil reductase: ribD.
4) 5-Amino-6-(5'-phospho-D-ribitylamino)uracil <=> 5-Amino-6-(1-D-ribitylamino)uracil. 5-Amino-6-(5'-phospho-D-ribitylamino)uracil + H2O <=> 5-Amino-6-(1-D-ribitylamino)uracil + Orthophosphate (R07280, EC 3.1.3.104). Catalysed by FMN hydrolase / 5-amino-6-(5-phospho-D-ribitylamino)uracil phosphatase: yigB (IXK98_23355).
5) New starting compound: D-Ribulose 5-phosphate <=> L-3,4-Dihydroxybutan-2-one 4-phosphate. D-Ribulose 5-phosphate <=> L-3,4-Dihydroxybutan-2-one 4-phosphate + Formate (R07281, EC 4.1.99.12). Catalysed by 3,4-dihydroxy 2-butanone 4-phosphate synthase: IXK98_02470; 3,4-dihydroxy 2-butanone 4-phosphate synthase / GTP cyclohydrolase II: ribB, IXK98_20725.
6) 5-Amino-6-(1-D-ribitylamino)uracil + L-3,4-Dihydroxybutan-2-one 4-phosphate <=> 6,7-Dimethyl-8-(D-ribityl)lumazine. 5-Amino-6-(1-D-ribitylamino)uracil + L-3,4-Dihydroxybutan-2-one 4-phosphate <=> 6,7-Dimethyl-8-(D-ribityl)lumazine + 2 H2O + Orthophosphate (R04457, EC 2.5.1.78). Catalysed by 6,7-dimethyl-8-ribityllumazine synthase: ribE (IXK98_20720).
7) 6,7-Dimethyl-8-(D-ribityl)lumazine <=> Riboflavin. 2 6,7-Dimethyl-8-(D-ribityl)lumazine <=> Riboflavin + 5-Amino-6-(1-D-ribitylamino)uracil (R00066, EC 2.5.1.9). Catalysed by riboflavin synthase: IXK98_16600, IXK98_20730.
8) Riboflavin <=> FMN. ATP + Riboflavin <=> ADP + FMN (R00549, EC 2.7.1.26). Catalysed by riboflavin kinase / FMN adenylyltransferase: ribF (IXK98_11295).
9) FMN <=> FAD. ATP + FMN <=> Diphosphate + FAD (R00161, EC 2.7.7.2). Catalysed by riboflavin kinase / FMN adenylyltransferase: ribF.

Reaction sequence 13
1) Chorismate <=> Isochorismate (R01717, EC 5.4.4.2). Catalysed by menaquinone-specific isochorismate synthase: IXK98_18815.
2) Isochorismate <=> 2-Succinyl-5-enolpyruvyl-6-hydroxy-3-cyclohexene-1-carboxylate. Isochorismate + 2-Oxoglutarate <=> 2-Succinyl-5-enolpyruvyl-6-hydroxy-3-cyclohexene-1-carboxylate + CO2 (R08165, EC 2.2.1.9). Catalysed by 2-succinyl-5-enolpyruvyl-6-hydroxy-3-cyclohexene-1-carboxylate synthase: IXK98_18810.
3) 2-Succinyl-5-enolpyruvyl-6-hydroxy-3-cyclohexene-1-carboxylate <=> (1R,6R)-6-Hydroxy-2-succinylcyclohexa-2,4-diene-1-carboxylate. 2-Succinyl-5-enolpyruvyl-6-hydroxy-3-cyclohexene-1-carboxylate <=> (1R,6R)-6-Hydroxy-2-succinylcyclohexa-2,4-diene-1-carboxylate + Pyruvate (R08166, EC 4.2.99.20). Catalysed by 2-succinyl-6-hydroxy-2,4-cyclohexadiene-1-carboxylate synthase: menH (IXK98_18805).
4) (1R,6R)-6-Hydroxy-2-succinylcyclohexa-2,4-diene-1-carboxylate <=> 2-Succinylbenzoate. 2-Succinylbenzoate + H2O <=> (1R,6R)-6-Hydroxy-2-succinylcyclohexa-2,4-diene-1-carboxylate (R04031, EC 4.2.1.113). Catalysed by o-succinylbenzoate synthase: menC (IXK98_18795).
5) 2-Succinylbenzoate <=> 2-Succinylbenzoyl-CoA. ATP + 2-Succinylbenzoate + CoA <=> AMP + Diphosphate + 2-Succinylbenzoyl-CoA (R04030, EC 6.2.1.26). Catalysed by o-succinylbenzoate---CoA ligase: menE (IXK98_18790).
6) 2-Succinylbenzoyl-CoA <=> 1,4-Dihydroxy-2-naphthoyl-CoA. 2-Succinylbenzoyl-CoA <=> 1,4-Dihydroxy-2-naphthoyl-CoA + H2O (R07263, EC 4.1.3.36). Catalysed by naphthoate synthase: menB (IXK98_18800).
7) 1,4-Dihydroxy-2-naphthoyl-CoA <=> 1,4-Dihydroxy-2-naphthoate. 1,4-Dihydroxy-2-naphthoyl-CoA + H2O <=> 1,4-Dihydroxy-2-naphthoate + CoA (R07262, EC 3.1.2.28). Catalysed by 1,4-dihydroxy-2-naphthoyl-CoA hydrolase: IXK98_08135.
8) 1,4-Dihydroxy-2-naphthoate + all-trans-Polyprenyl diphosphate <=> Demethylmenaquinol. all-trans-Polyprenyl diphosphate + 1,4-Dihydroxy-2-naphthoate <=> Demethylmenaquinol + Diphosphate + CO2 (R10757, EC 2.5.1.74). Catalysed by 1,4-dihydroxy-2-naphthoate polyprenyltransferase: IXK98_22785.
9) Demethylmenaquinol <=> Menaquinol. Demethylmenaquinol + S-Adenosyl-L-methionine <=> Menaquinol + S-Adenosyl-L-homocysteine (R09736, EC 2.1.1.163). Catalysed by demethylmenaquinone methyltransferase / 2-methoxy-6-polyprenyl-1,4-benzoquinol methylase: ubiE (IXK98_23835).

Reaction sequence 14
1) Chorismate <=> 4-Hydroxybenzoate. 4-Hydroxybenzoate + Pyruvate <=> Chorismate (R01302, EC 4.1.3.40). Catalysed by chorismate lyase: IXK98_23215.
2) 4-Hydroxybenzoate + all-trans-Polyprenyl diphosphate <=> 4-Hydroxy-3-polyprenylbenzoate. all-trans-Polyprenyl diphosphate + 4-Hydroxybenzoate <=> 4-Hydroxy-3-polyprenylbenzoate + Diphosphate (R05000, EC 2.5.1.39). Catalysed by 4-hydroxybenzoate polyprenyltransferase: ubiA (IXK98_23210).
3) 4-Hydroxy-3-polyprenylbenzoate <=> 2-Polyprenylphenol. 2-Polyprenylphenol + CO2 <=> 4-Hydroxy-3-polyprenylbenzoate (R04985, EC 4.1.1.98). Catalysed by 4-hydroxy-3-polyprenylbenzoate decarboxylase: ubiD (IXK98_23485); flavin prenyltransferase: IXK98_22280.
4) 2-Polyprenylphenol <=> 2-Polyprenyl-6-hydroxyphenol. 2-Polyprenylphenol + NADPH + H+ + Oxygen <=> 2-Polyprenyl-6-hydroxyphenol + NADP+ + H2O (R08768, EC 1.14.13.240). Catalysed by 2-polyprenylphenol 6-hydroxylase: IXK98_21630.
5) 2-Polyprenyl-6-hydroxyphenol <=> 2-Polyprenyl-6-methoxyphenol. 2-Polyprenyl-6-hydroxyphenol + S-Adenosyl-L-methionine <=> 2-Polyprenyl-6-methoxyphenol + S-Adenosyl-L-homocysteine (R08769, EC 2.1.1.222). Catalysed by 2-polyprenyl-6-hydroxyphenyl methylase / 3-demethylubiquinone-9 3-methyltransferase: ubiG (IXK98_16995).
6) 2-Polyprenyl-6-methoxyphenol <=> 2-Methoxy-6-all-trans-polyprenyl-1,4-benzoquinol. 2-Polyprenyl-6-methoxyphenol + Oxygen <=> 2-Methoxy-6-all-trans-polyprenyl-1,4-benzoquinol + H2O (R12658, EC 1.14.13.-). Catalysed by 2-octaprenyl-6-methoxyphenol hydroxylase: ubiH (IXK98_21635).
7) 2-Methoxy-6-all-trans-polyprenyl-1,4-benzoquinol <=> 5-Methoxy-2-methyl-3-(all-trans-polyprenyl)benzene-1,4-diol. S-Adenosyl-L-methionine + 2-Methoxy-6-all-trans-polyprenyl-1,4-benzoquinol <=> S-Adenosyl-L-homocysteine + 5-Methoxy-2-methyl-3-(all-trans-polyprenyl)benzene-1,4-diol (R09737, EC 2.1.1.201). Catalysed by demethylmenaquinone methyltransferase / 2-methoxy-6-polyprenyl-1,4-benzoquinol methylase: ubiE.
8) 5-Methoxy-2-methyl-3-(all-trans-polyprenyl)benzene-1,4-diol <=> 3-Demethylubiquinol. 5-Methoxy-2-methyl-3-(all-trans-polyprenyl)benzene-1,4-diol + Reduced acceptor + Oxygen <=> 3-Demethylubiquinol + Acceptor + H2O (R12067, EC 1.14.99.60). Catalysed by 3-demethoxyubiquinol 3-hydroxylase: IXK98_20325.
9) 3-Demethylubiquinol <=> Ubiquinol. S-Adenosyl-L-methionine + 3-Demethylubiquinol <=> S-Adenosyl-L-homocysteine + Ubiquinol (R12657, EC 2.1.1.64). Catalysed by 2-polyprenyl-6-hydroxyphenyl methylase / 3-demethylubiquinone-9 3-methyltransferase: ubiG.

Reaction sequence 15 (genes listed for only part of it)
1) Sulfur-carrier protein <=> Adenylyl-[sulfur-carrier protein]. Sulfur-carrier protein + ATP <=> Adenylyl-[sulfur-carrier protein] + Diphosphate (R07459, EC 2.7.7.73). Catalysed by sulfur carrier protein ThiS adenylyltransferase: IXK98_23945.
2) Adenylyl-[sulfur-carrier protein] <=> Thiocarboxy-[sulfur-carrier protein]. [Enzyme]-S-sulfanylcysteine + Adenylyl-[sulfur-carrier protein] + Reduced acceptor <=> AMP + Thiocarboxy-[sulfur-carrier protein] + [Enzyme]-cysteine + Acceptor (R07461, EC 2.8.1.4). Catalysed by tRNA uracil 4-sulfurtransferase: thiI (IXK98_12685).
3) New starting compound: L-Tyrosine <=> Iminoglycine. L-Tyrosine + S-Adenosyl-L-methionine + Reduced acceptor <=> Iminoglycine + 4-Cresol + 5'-Deoxyadenosine + L-Methionine + Acceptor (R10246, EC 4.1.99.19). Catalysed by 2-iminoacetate synthase: thiH (IXK98_23930).
4) 1-Deoxy-D-xylulose 5-phosphate + Iminoglycine + Thiocarboxy-[sulfur-carrier protein] <=> 2-[(2R,5Z)-2-Carboxy-4-methylthiazol-5(2H)-ylidene]ethyl phosphate. 1-Deoxy-D-xylulose 5-phosphate + Iminoglycine + Thiocarboxy-[sulfur-carrier protein] <=> 2-[(2R,5Z)-2-Carboxy-4-methylthiazol-5(2H)-ylidene]ethyl phosphate + Sulfur-carrier protein + 2 H2O (R10247, EC 2.8.1.10). Catalysed by thiazole synthase: IXK98_23935.
5) 2-[(2R,5Z)-2-Carboxy-4-methylthiazol-5(2H)-ylidene]ethyl phosphate <=> 2-(2-Carboxy-4-methylthiazol-5-yl)ethyl phosphate. Reaction R09977. No gene is listed for this step.
6) New starting compound: Aminoimidazole ribotide <=> 4-Amino-2-methyl-5-(phosphooxymethyl)pyrimidine. Aminoimidazole ribotide + S-Adenosyl-L-methionine <=> 4-Amino-2-methyl-5-(phosphooxymethyl)pyrimidine + 5'-Deoxyadenosine + L-Methionine + Formate + CO (R03472, EC 4.1.99.17). Catalysed by phosphomethylpyrimidine synthase: thiC (IXK98_23955).
7) 4-Amino-2-methyl-5-(phosphooxymethyl)pyrimidine <=> 4-Amino-5-hydroxymethyl-2-methylpyrimidine diphosphate. ATP + 4-Amino-2-methyl-5-(phosphooxymethyl)pyrimidine <=> ADP + 4-Amino-5-hydroxymethyl-2-methylpyrimidine diphosphate (R04509, EC 2.7.4.7). Catalysed by hydroxymethylpyrimidine/phosphomethylpyrimidine kinase: thiD (IXK98_04395).
8) 4-Amino-5-hydroxymethyl-2-methylpyrimidine diphosphate + 2-(2-Carboxy-4-methylthiazol-5-yl)ethyl phosphate <=> Thiamin monophosphate. 4-Amino-5-hydroxymethyl-2-methylpyrimidine diphosphate + 2-(2-Carboxy-4-methylthiazol-5-yl)ethyl phosphate <=> Thiamin monophosphate + Diphosphate + CO2 (R10712, EC 2.5.1.3). Catalysed by thiamine-phosphate pyrophosphorylase: IXK98_23950.
9) Thiamin monophosphate <=> Thiamin diphosphate. ATP + Thiamin monophosphate <=> ADP + Thiamin diphosphate (R00617, EC 2.7.4.16). Catalysed by thiamine-monophosphate kinase: thiL (IXK98_20710).

Reaction sequence 16
1) ADP <=> dADP. dADP + Thioredoxin disulfide + H2O <=> Thioredoxin + ADP (R02017, EC 1.17.4.1). Catalysed by ribonucleoside-diphosphate reductase alpha chain: nrdA (IXK98_17000), nrdE (IXK98_17285); ribonucleoside-diphosphate reductase beta chain: nrdB (IXK98_17005), nrdF (IXK98_17280).
2) dADP <=> dATP. ATP + dADP <=> ADP + dATP (R01137, EC 2.7.4.6). Catalysed by nucleoside-diphosphate kinase: ndk (IXK98_11540).
3) New starting compound: GDP <=> dGDP. dGDP + Thioredoxin disulfide + H2O <=> GDP + Thioredoxin (R02019, EC 1.17.4.1). Catalysed by ribonucleoside-diphosphate reductase alpha chain: nrdA, nrdE; ribonucleoside-diphosphate reductase beta chain: nrdB, nrdF.
4) dGDP <=> dGTP. ATP + dGDP <=> ADP + dGTP (R01857, EC 2.7.4.6). Catalysed by nucleoside-diphosphate kinase: ndk.
5) New starting compound: CDP <=> dCDP. dCDP + Thioredoxin disulfide + H2O <=> Thioredoxin + CDP (R02024, EC 1.17.4.1). Catalysed by ribonucleoside-diphosphate reductase alpha chain: nrdA, nrdE; ribonucleoside-diphosphate reductase beta chain: nrdB, nrdF.
6) dCDP <=> dCTP. ATP + dCDP <=> ADP + dCTP (R02326, EC 2.7.4.6). Catalysed by nucleoside-diphosphate kinase: ndk.
7) New starting compound: UDP <=> dUDP. dUDP + Thioredoxin disulfide + H2O <=> Thioredoxin + UDP (R02018, EC 1.17.4.1). Catalysed by ribonucleoside-diphosphate reductase alpha chain: nrdA, nrdE; ribonucleoside-diphosphate reductase beta chain: nrdB, nrdF.
8) dUDP <=> dUTP. ATP + dUDP <=> ADP + dUTP (R02331, EC 2.7.4.6). Catalysed by nucleoside-diphosphate kinase: ndk.

Reaction sequence 17
1) Oxaloacetate <=> Phosphoenolpyruvate. ATP + Oxaloacetate <=> ADP + Phosphoenolpyruvate + CO2 (R00341, EC 4.1.1.49). Catalysed by phosphoenolpyruvate carboxykinase (ATP): pckA (IXK98_09040).
2) Phosphoenolpyruvate <=> 2-Phospho-D-glycerate. 2-Phospho-D-glycerate <=> Phosphoenolpyruvate + H2O (R00658, EC 4.2.1.11). Catalysed by enolase 1/2/3: eno (IXK98_21500).
3) 2-Phospho-D-glycerate <=> 3-Phospho-D-glycerate (R01518, EC 5.4.2.12). Catalysed by 2,3-bisphosphoglycerate-independent phosphoglycerate mutase: gpmM (IXK98_22655).
4) 3-Phospho-D-glycerate <=> 3-Phospho-D-glyceroyl phosphate. ATP + 3-Phospho-D-glycerate <=> ADP + 3-Phospho-D-glyceroyl phosphate (R01512, EC 2.7.2.3). Catalysed by phosphoglycerate kinase: IXK98_10480.
5) 3-Phospho-D-glyceroyl phosphate <=> D-Glyceraldehyde 3-phosphate. D-Glyceraldehyde 3-phosphate + Orthophosphate + NAD+ <=> 3-Phospho-D-glyceroyl phosphate + NADH + H+ (R01061, EC 1.2.1.12). Catalysed by glyceraldehyde 3-phosphate dehydrogenase (phosphorylating): IXK98_06070, gap (IXK98_13510).

This pathway is Metabolic pathways - Vibrio europaeus.
KEGG pathway veu01100
